Organism: Homo sapiens
Category: Metabolic

Summary
A triglyceride (TG, triacylglycerol, TAG, or triacylglyceride) is an ester derived from glycerol and three fatty acids. Triglycerides are the main constituents of body fat in humans and other animals, as well as vegetable fat. They are also present in the blood to enable the bidirectional transference of adipose fat and blood glucose from the liver, and are a major component of human skin oils. (Wikipedia) De novo biosynthesis of triglycerides is also known as the phosphatidic acid pathway, and it is mainly associated with the liver and adipose tissue. All membrane-localized enzymes are coloured dark green in the image. First, dihydroxyacetone phosphate (or glycerone phosphate) from glycolysis is used by the cytosolic enzyme glycerol-3-phosphate dehydrogenase [NAD(+)] to synthesize sn-glycerol 3-phosphate. Second, the mitochondrial outer membrane enzyme glycerol-3-phosphate acyltransferase esterifies an acyl-group to the sn-1 position of sn-glycerol 3-phosphate to form 1-acyl-sn-glycerol 3-phosphate (lysophosphatidic acid or LPA). The next three steps are localized to the endoplasmic reticulum membrane. The enzyme 1-acyl-sn-glycerol-3-phosphate acyltransferase converts LPA into phosphatidic acid (1,2-diacyl-sn-glycerol 3-phosphate) by esterifying an acyl-group to the sn-2 position of the glycerol backbone. Next, magnesium-dependent phosphatidate phosphatase catalyzes the conversion of phosphatidic acid into diacylglycerol. Last, the enzyme diacylglycerol O-acyltransferase synthesizes triacylglycerol from diacylglycerol and a fatty acyl-CoA.

Reactions and transport
1. NADH + Dihydroxyacetone phosphate + Hydrogen Ion => NAD + Glycerol 3-phosphate; catalyst: Glycerol-3-phosphate dehydrogenase [NAD(+)], cytoplasmic (GPD1)
2. Isotetracosanoyl-CoA + Glycerol 3-phosphate => Coenzyme A + LPA(i-24:0/0:0); catalyst: Glycerol-3-phosphate acyltransferase 1, mitochondrial (GPAM)
3. Isohexadecanoyl-CoA + LPA(i-24:0/0:0) => Coenzyme A + PA(i-24:0/i-16:0); catalyst: 1-acyl-sn-glycerol-3-phosphate acyltransferase alpha (AGPAT1)
4. Water + PA(i-24:0/i-16:0) => DG(i-24:0/i-16:0/0:0) + Phosphate; catalyst: Phosphatidate phosphatase LPIN1 (LPIN1)
5. DG(i-24:0/i-16:0/0:0) + Octanoyl-CoA => Coenzyme A + TG(i-24:0/i-16:0/8:0); catalyst: Diacylglycerol O-acyltransferase 1 (DGAT1)

Linked pathways
Glycolysis via Dihydroxyacetone phosphate

Proteins
Glycerol-3-phosphate acyltransferase 1, mitochondrial (GPAM, Q9HCL2); Glycerol-3-phosphate dehydrogenase [NAD(+)], cytoplasmic (GPD1, P21695); 1-acyl-sn-glycerol-3-phosphate acyltransferase alpha (AGPAT1, Q99943); Diacylglycerol O-acyltransferase 1 (DGAT1, O75907); Phosphatidate phosphatase LPIN1 (LPIN1, Q14693)

Metabolites
Coenzyme A; DG(i-24:0/i-16:0/0:0); Dihydroxyacetone phosphate; Glycerol 3-phosphate; Hydrogen Ion; Isohexadecanoyl-CoA; Isotetracosanoyl-CoA; LPA(i-24:0/0:0); NAD; NADH; Octanoyl-CoA; PA(i-24:0/i-16:0); Phosphate; TG(i-24:0/i-16:0/8:0); Water

References
PMID 18238778, PMID 21873652, PMID 16214399, PMID 8944226, PMID 24549054, PMID 7772607, PMID 14702039, PMID 17974005

Pathway: De Novo Triacylglycerol Biosynthesis TG(i-24:0/i-16:0/8:0) (SMP0043101, PW044005)